One subsystem of Ochrobactrum_SEED_model (davidarturolr/BCOM4102), a genome-scale metabolic model of an organism or community that the file does not name: 14 reactions and 15 genes.
The model file names no subsystems; reactions are grouped by the subsystem or pathway that their identifiers have in BiGG, VMH, KEGG or MetaCyc, so a group may be only a fragment of its pathway.

1. acetyl CoA L serine O acetyltransferase, EC 2.3.1.30
   Acetyl-CoA + L-Serine -> CoA + O-Acetyl-L-serine  (cytosol_0)
   Genes: fig|6666666.757262.peg.1681

2. O3 acetyl L serine hydrogen sulfide 2 amino 2 carboxyethyltransferase, EC 2.5.1.47, 2.5.1.65
   H2S + O-Acetyl-L-serine -> Acetate + L-Cysteine  (cytosol_0)
   Genes: fig|6666666.757262.peg.39

3. O-Acetyl-L-homoserine succinate-lyase (adding cysteine), EC 2.5.1.48
   L-Cysteine + O-Acetyl-L-homoserine <-> Acetate + H+ + Cystathionine  (cytosol_0)
   Genes: fig|6666666.757262.peg.601

4. L Cysteine hydrogen sulfide lyase deaminating pyruvate forming, EC 4.1.99.1, 4.4.1.1, 4.4.1.28
   H2O + L-Cysteine -> NH3 + Pyruvate + H+ + H2S  (cytosol_0)
   Genes: fig|6666666.757262.peg.1067

5. 3-sulfolactate bisulfite-lyase, EC 4.4.1.24
   3-Sulfolactate <-> Pyruvate + Sulfite  (cytosol_0)
   Genes: fig|6666666.757262.peg.1687 or fig|6666666.757262.peg.388

6. O4 succinyl L homoserine hydrogen sulfide S 3 amino 3 carboxypropyltransferase, EC 2.5.1.-, 2.5.1.48
   H2S + O-Succinyl-L-homoserine -> Succinate + Homocysteine  (cytosol_0)
   Genes: fig|6666666.757262.peg.1197 or fig|6666666.757262.peg.634

7. 5-Methyltetrahydrofolate:L-homocysteine S-methyltransferase, EC 2.1.1.13
   Homocysteine + 5-Methyltetrahydrofolate <-> L-Methionine + Tetrahydrofolate  (cytosol_0)
   Genes: fig|6666666.757262.peg.519

8. ATP L methionine S adenosyltransferase, EC 2.5.1.6
   H2O + ATP + L-Methionine -> Phosphate + PPi + S-Adenosyl-L-methionine + H+  (cytosol_0)
   Genes: fig|6666666.757262.peg.292

9. S-Adenosyl-L-homocysteine hydrolase, EC 3.3.1.1
   H2O + S-Adenosyl-homocysteine <-> Homocysteine + Adenosine  (cytosol_0)
   Genes: fig|6666666.757262.peg.219 or (fig|6666666.757262.peg.1890 or fig|6666666.757262.peg.1891)

10. O acetyl L homoserine hydrogen sulfide S 3 amino 3 carboxypropyltransferase, EC 2.5.1.49, 4.2.99.10
   H2S + O-Acetyl-L-homoserine -> Acetate + Homocysteine  (cytosol_0)
   Genes: fig|6666666.757262.peg.634 or fig|6666666.757262.peg.1197

11. O Succinyl L homoserine succinate lyase deaminating 2 oxobutanoate forming, EC 2.5.1.48, 4.3.1.-
   H2O + O-Succinyl-L-homoserine -> NH3 + Succinate + H+ + 2-Oxobutyrate  (cytosol_0)
   Genes: fig|6666666.757262.peg.601

12. Acetyl-CoA:L-homoserine O-acetyltransferase, EC 2.3.1.31
   Acetyl-CoA + L-Homoserine -> CoA + O-Acetyl-L-homoserine  (cytosol_0)
   Genes: fig|6666666.757262.peg.22

13. O acetyl L homoserine acetate lyase L homocysteine forming
   H2S2O3 + O-Acetyl-L-homoserine + trdrd -> Acetate + H+ + Sulfite + Homocysteine + trdox  (cytosol_0)
   Genes: fig|6666666.757262.peg.1197 or fig|6666666.757262.peg.634

14. 3-Mercaptolactate:NAD+ oxidoreductase, EC 1.1.1.27
   NAD + 3-Mercaptolactate <-> NADH + H+ + Mercaptopyruvate  (cytosol_0)
   Genes: fig|6666666.757262.peg.2066

Subsystem: Cysteine and methionine metabolism